# Cardiolipin Biosynthesis CL(i-12:0/18:2(9Z,11Z)/i-13:0/i-18:0) (SMP0049260, PW050168)

Organism: Homo sapiens
Category: Disease

## Description
Cardiolipin (CL) is an important component of the inner mitochondrial membrane where it constitutes about 20% of the total lipid composition. It is essential for the optimal function of numerous enzymes that are involved in mitochondrial energy metabolism. (Wikipedia) Cardiolipin biosynthesis occurs mainly in the mitochondria, but there also exists an alternative synthesis route for CDP-diacylglycerol that takes place in the endoplasmic reticulum. This second route may supplement this pathway. All membrane-localized enzymes are coloured dark green in the image. First, dihydroxyacetone phosphate (or glycerone phosphate) from glycolysis is used by the cytosolic enzyme glycerol-3-phosphate dehydrogenase [NAD(+)] to synthesize sn-glycerol 3-phosphate. Second, the mitochondrial outer membrane enzyme glycerol-3-phosphate acyltransferase esterifies an acyl-group to the sn-1 position of sn-glycerol 3-phosphate to form 1-acyl-sn-glycerol 3-phosphate (lysophosphatidic acid or LPA). Third, the enzyme 1-acyl-sn-glycerol-3-phosphate acyltransferase converts LPA into phosphatidic acid (PA or 1,2-diacyl-sn-glycerol 3-phosphate) by esterifying an acyl-group to the sn-2 position of the glycerol backbone. PA is then transferred to the inner mitochondrial membrane to continue cardiolipin synthesis. Fourth, magnesium-dependent phosphatidate cytidylyltransferase catalyzes the conversion of PA into CDP-diacylglycerol. Fifth, CDP-diacylglycerol--glycerol-3-phosphate 3-phosphatidyltransferase synthesizes phosphatidylglycerophosphate (PGP). Sixth, phosphatidylglycerophosphatase and protein-tyrosine phosphatase dephosphorylates PGP to form phosphatidylglycerol (PG). Last, cardiolipin synthase catalyzes the synthesis of cardiolipin by transferring a phosphatidyl group from a second CDP-diacylglycerol to PG. It requires a divalent metal cation cofactor. Newly synthesized cardiolipins undergo remodeling, a process carried out by the enzyme tafazzin. A mutated tafazzin gene disrupts this post-synthetic remodeling and causes Barth syndrome (BTHS), an X-linked human disease (PMID: 16973164). BTHS patients seem to lack acyl specificity and consequently, many potential cardiolipin species can exist (PMID: 16226238).

## Reactions
1. NADH + Dihydroxyacetone phosphate + Hydrogen Ion => NAD + Glycerol 3-phosphate; catalysed by Glycerol-3-phosphate dehydrogenase [NAD(+)], cytoplasmic (GPD1)
2. Isododecanoyl-CoA + Glycerol 3-phosphate => Coenzyme A + LPA(i-12:0/0:0); catalysed by Glycerol-3-phosphate acyltransferase 1, mitochondrial (GPAM)
3. LPA(i-12:0/0:0) + (9Z,11Z)-Octadecadienoyl-CoA => Coenzyme A + PA(i-12:0/18:2(9Z,11Z)); catalysed by 1-acyl-sn-glycerol-3-phosphate acyltransferase epsilon (AGPAT5)
4. Cytidine triphosphate + PA(i-12:0/18:2(9Z,11Z)) => CDP-DG(i-12:0/18:2(9Z,11Z)) + Pyrophosphate; catalysed by Phosphatidate cytidylyltransferase 2 (CDS2); EC 2.7.7.41
5. CDP-DG(i-12:0/18:2(9Z,11Z)) + Glycerol 3-phosphate => Cytidine monophosphate + PGP(i-12:0/18:2(9Z,11Z)); catalysed by CDP-diacylglycerol--glycerol-3-phosphate 3-phosphatidyltransferase, mitochondrial (PGS1); EC 2.7.8.5
6. PGP(i-12:0/18:2(9Z,11Z)) + Water => PG(i-12:0/18:2(9Z,11Z)) + Phosphate; catalysed by Phosphatidylglycerophosphatase and protein-tyrosine phosphatase 1 (PTPMT1)
7. CDP-DG(i-13:0/i-18:0) + PG(i-12:0/18:2(9Z,11Z)) => Cytidine monophosphate + CL(i-12:0/18:2(9Z,11Z)/i-13:0/i-18:0); catalysed by Cardiolipin synthase (CRLS1)

## Linked pathways
Glycolysis via Dihydroxyacetone phosphate

## Proteins
Phosphatidate cytidylyltransferase 2 (CDS2, O95674); Cardiolipin synthase (CRLS1, Q9UJA2); CDP-diacylglycerol--glycerol-3-phosphate 3-phosphatidyltransferase, mitochondrial (PGS1, Q32NB8); Glycerol-3-phosphate acyltransferase 1, mitochondrial (GPAM, Q9HCL2); Glycerol-3-phosphate dehydrogenase [NAD(+)], cytoplasmic (GPD1, P21695); Phosphatidylglycerophosphatase and protein-tyrosine phosphatase 1 (PTPMT1, Q8WUK0); 1-acyl-sn-glycerol-3-phosphate acyltransferase epsilon (AGPAT5, Q9NUQ2)

## Metabolites
(9Z,11Z)-Octadecadienoyl-CoA; CDP-DG(i-12:0/18:2(9Z,11Z)); CDP-DG(i-13:0/i-18:0); CL(i-12:0/18:2(9Z,11Z)/i-13:0/i-18:0); Coenzyme A; Cytidine monophosphate; Cytidine triphosphate; Dihydroxyacetone phosphate; Glycerol 3-phosphate; Hydrogen Ion; Isododecanoyl-CoA; LPA(i-12:0/0:0); NAD; NADH; PA(i-12:0/18:2(9Z,11Z)); PG(i-12:0/18:2(9Z,11Z)); PGP(i-12:0/18:2(9Z,11Z)); Phosphate; Pyrophosphate; Water

## References
PMID 16678169, PMID 21173190, PMID 22409430, PMID 18238778, PMID 16460752, PMID 24549054, PMID 7772607, PMID 14702039, PMID 17974005